O-glycan degradation in Campylobacter jejuni subsp jejuni 1997 1
Subsystem of AGORA2 Campylobacter jejuni subsp jejuni 1997 1, a genome-scale metabolic model of Campylobacter jejuni subsp jejuni 1997 1, version 2.01. It holds 4 reactions and 1 gene.

1. GD1b synthase
   CMP-N-acetyl-beta-neuraminate(2-) + ganglioside GM1 <=> CMP + GD1b + H+  (cytosol)
   Genes: CJE16_RS01800

2. GD2 synthase
   N-Acetyl-D-galactosaminyl-1,4-beta-N-acetylneuraminyl-2,3-alpha-D- galactosyl-1,4-beta-D-glucosylceramide + CMP-N-acetyl-beta-neuraminate(2-) <=> CMP + GD2 + H+  (cytosol)
   Genes: CJE16_RS01800

3. GQ1 synthase
   CMP-N-acetyl-beta-neuraminate(2-) + GT1a <=> CMP + GQ1 + H+  (cytosol)
   Genes: CJE16_RS01800

4. GT1b synthase
   CMP-N-acetyl-beta-neuraminate(2-) + N-acetylneuraminosyl-D-galactosyl-N-acetyl-D-galactosaminyl-(N-acetylneuraminosyl)-D-galactosyl-D-glucosylceramide dianion <=> CMP + GT1b + H+  (cytosol)
   Genes: CJE16_RS01800